One subsystem of KBase model GCF_000015725.1, a genome-scale metabolic model of Methylibium petroleiphilum PM1: 8 reactions and 8 genes.
The model file names no subsystems; reactions are grouped by the subsystem or pathway that their identifiers have in BiGG, VMH, KEGG or MetaCyc, so a group may be only a fragment of its pathway.

1. pyridoxine 5'-phosphate synthase, EC 2.6.99.2
   1-deoxy-D-xylulose5-phosphate + 3-Amino-2-oxopropyl phosphate → 2 H2O + Phosphate + H+ + Pyridoxine phosphate  (cytosol)
   Genes: MPE_RS03280

2. Pyridoxine 5-phosphate:oxygen oxidoreductase (deaminating), EC 1.4.3.5
   O2 + Pyridoxine phosphate → Pyridoxal phosphate + H2O2  (cytosol)
   Genes: MPE_RS14785

3. D-erythrose 4-phosphate:NAD+ oxidoreductase, EC 1.2.1.72
   H2O + NAD + D-Erythrose4-phosphate → NADH + 2 H+ + 4-Phosphoerythronate  (cytosol)
   Genes: MPE_RS08005 and MPE_RS01290 and MPE_RS14080

4. Pyridoxamine-5'-phosphate:oxygen oxidoreductase (deaminating), EC 1.4.3.5
   H2O + O2 + Pyridoxamine phosphate → NH3 + Pyridoxal phosphate + H2O2  (cytosol)
   Genes: MPE_RS14785

5. NAD-dependent threonine 4-phosphate dehydrogenase, EC 1.1.1.262
   NAD + 4-(Phosphonooxy)-threonine ⇌ NADH + H+ + 2-Amino-3-oxo-4-phosphonooxybutyrate  (cytosol)
   Genes: MPE_RS04220

6. O-Phospho-4-hydroxy-L-threonine phospho-lyase (adding water), EC 4.2.3.1
   H2O + 4-(Phosphonooxy)-threonine → Phosphate + 4-Hydroxy-L-threonine  (cytosol)
   Genes: MPE_RS07780

7. O-Phospho-4-hydroxy-L-threonine:2-oxoglutarate aminotransferase, EC 2.6.1.52
   2-Oxoglutarate + 4-(Phosphonooxy)-threonine ⇌ L-Glutamate + 2-Oxo-3-hydroxy-4-phosphobutanoate  (cytosol)
   Genes: MPE_RS11300

8. Pyridoxal 5-phosphate synthase
   L-Glutamine + Glyceraldehyde3-phosphate + D-Ribulose5-phosphate → 3 H2O + Phosphate + Pyridoxal phosphate + L-Glutamate + H+  (cytosol)

Genes: MPE_RS03280, MPE_RS08005, MPE_RS01290, MPE_RS14080, MPE_RS14785, MPE_RS04220, MPE_RS07780, MPE_RS11300

Subsystem: Vitamin B6 metabolism